One subsystem of Lactobacillus_rhamnosus_GG_SEED_model (chan-csu/modelEcnLggExoMetabolomes), a genome-scale metabolic model of Lacticaseibacillus rhamnosus GG: 3 reactions and 8 genes.
The model file names no subsystems; reactions are grouped by the subsystem or pathway that their identifiers have in BiGG, VMH, KEGG or MetaCyc, so a group may be only a fragment of its pathway.

1. (S)-malate:NAD+ oxidoreductase, EC 1.1.1.37
   NAD + L-Malate <=> H+ + NADH + Oxaloacetate  (unknownCompartment1)
   Genes: COBRAProtein21 or COBRAProtein22 or COBRAProtein23 or COBRAProtein24

2. Citrate oxaloacetate-lyase ((pro-3S)-CH2COO- -->acetate), EC 4.1.3.6
   Citrate <=> Oxaloacetate + Acetate  (unknownCompartment1)
   Genes: COBRAProtein59 and COBRAProtein60 and COBRAProtein61

3. (S)-Malate hydro-lyase, EC 4.2.1.2
   L-Malate <=> H2O + Fumarate  (unknownCompartment1)
   Genes: COBRAProtein152

Genes: COBRAProtein21, COBRAProtein22, COBRAProtein23, COBRAProtein24, COBRAProtein59, COBRAProtein60, COBRAProtein61, COBRAProtein152

Subsystem: Citric Acid Cycle